# De Novo Triacylglycerol Biosynthesis TG(10:0/18:0/i-20:0) (SMP0104976, PW106017)

Organism: Rattus norvegicus
Category: Metabolic

## Steps
1. NADH + Dihydroxyacetone phosphate + Hydrogen Ion => NAD + Glycerol 3-phosphate; enzyme: Glycerol-3-phosphate dehydrogenase [NAD(+)], cytoplasmic (Gpd1l)
2. Decanoyl-CoA + Glycerol 3-phosphate => Coenzyme A + LPA(10:0/0:0); enzyme: Glycerol-3-phosphate acyltransferase 2, mitochondrial (Gpat2)
3. Transport: LPA(10:0/0:0) [Mitochondrial Outer Membrane] => LPA(10:0/0:0) [Endoplasmic Reticulum Membrane]
4. Stearoyl-CoA + LPA(10:0/0:0) => Coenzyme A + PA(10:0/18:0); enzyme: 1-acylglycerol-3-phosphate O-acyltransferase 1
5. Water + PA(10:0/18:0) => DG(10:0/18:0/0:0) + Phosphate; enzyme: Lipin 2
6. DG(10:0/18:0/0:0) + Isoeicosanoyl-CoA => TG(10:0/18:0/i-20:0) + Coenzyme A; enzyme: Diacylglycerol O-acyltransferase (Dgat1)

## Linked pathways
Glycolysis via Dihydroxyacetone phosphate

## Proteins
Glycerol-3-phosphate dehydrogenase [NAD(+)] (Gpd1l, D3ZAP9); Glycerol-3-phosphate acyltransferase 2, mitochondrial (Gpat2, D3ZI76); 1-acylglycerol-3-phosphate O-acyltransferase 1; Lipin 2; Diacylglycerol O-acyltransferase 1 (Dgat1, Q9ERM3)

## Metabolites
Coenzyme A; DG(10:0/18:0/0:0); Decanoyl-CoA; Dihydroxyacetone phosphate; Glycerol 3-phosphate; Hydrogen Ion; Isoeicosanoyl-CoA; LPA(10:0/0:0); NAD; NADH; PA(10:0/18:0); Phosphate; Stearoyl-CoA; TG(10:0/18:0/i-20:0); Water

## Summary
A triglyceride (TG, triacylglycerol, TAG, or triacylglyceride) is an ester derived from glycerol and three fatty acids. Triglycerides are the main constituents of body fat in humans and other animals, as well as vegetable fat. They are also present in the blood to enable the bidirectional transference of adipose fat and blood glucose from the liver, and are a major component of human skin oils (Wikipedia). De novo biosynthesis of triglycerides is also known as the phosphatidic acid pathway, and it is mainly associated with the liver and adipose tissue. All membrane-localized enzymes are coloured dark green in the image. First, dihydroxyacetone phosphate (or glycerone phosphate) from glycolysis is used by the cytosolic enzyme glycerol-3-phosphate dehydrogenase [NAD(+)] to synthesize sn-glycerol 3-phosphate. Second, the mitochondrial outer membrane enzyme glycerol-3-phosphate acyltransferase esterifies an acyl-group to the sn-1 position of sn-glycerol 3-phosphate to form 1-acyl-sn-glycerol 3-phosphate (lysophosphatidic acid or LPA). The next three steps are localized to the endoplasmic reticulum membrane. The enzyme 1-acyl-sn-glycerol-3-phosphate acyltransferase converts LPA into phosphatidic acid (1,2-diacyl-sn-glycerol 3-phosphate) by esterifying an acyl-group to the sn-2 position of the glycerol backbone. Next, magnesium-dependent phosphatidate phosphatase catalyzes the conversion of phosphatidic acid into diacylglycerol. Last, the enzyme diacylglycerol O-acyltransferase synthesizes triacylglycerol from diacylglycerol and a fatty acyl-CoA.